A KEGG organism pathway
Organism: Wolbachia endosymbiont of Drosophila santomea (Prokaryotes > Bacteria > Alphaproteobacteria > Wolbachia)
The steps and any description are KEGG's general ones. This genome's genes are matched to them by orthology.
Only part of this genome's gene assignments is listed here.

Genes
* secA (wSan_11120): Preprotein translocase subunit SecA [K03070; EC 7.4.2.8]
* secB (wSan_00890): preprotein translocase subunit SecB [K03071]
* secD (wSan_00730): preprotein translocase subunit SecD [K03072]
* secE (wSan_00150): preprotein translocase subunit SecE [K03073]
* secF (wSan_01860): preprotein translocase subunit SecF [K03074]
* secY (wSan_04100): preprotein translocase subunit SecY [K03076]
* lepB (wSan_06130): Signal peptidase I [K03100; EC 3.4.21.89]
* lspA (wSan_05000): Lipoprotein signal peptidase [K03101; EC 3.4.23.36]
* ffh (wSan_07710): Signal recognition particle protein [K03106; EC 3.6.5.4]
* ftsY (wSan_06080): fused signal recognition particle receptor [K03110]
* tatA (wSan_01290): sec-independent protein translocase protein TatA [K03116]
* tatC (wSan_03470): sec-independent protein translocase protein TatC [K03118]
* yidC (wSan_01840): YidC/Oxa1 family membrane protein insertase [K03217]

This pathway is Protein export - Wolbachia endosymbiont of Drosophila santomea.
KEGG pathway wer03060
Class: Genetic Information Processing > Folding, sorting and degradation

The protein export is the active transport of proteins from the cytoplasm to the exterior of the cell, or to the periplasmic compartment in Gram-negative bacteria. The sec dependent pathway is the general protein export system that transports newly synthesized proteins into or across the cell membrane. The translocation channel is formed from a conserved trimeric membrane protein complex, called the Sec61/SecY complex. The twin-arginine translocation (Tat) pathway is another protein transport system that transports folded proteins in bacteria, archaea, and chloroplasts. Many Tat systems comprise three functionally different membrane proteins, TatA, TatB, and TatC, but TatA and TatE seem to have overlapping functions, with TatA having by far the more important role.
